Cardiolipin Biosynthesis CL(22:5(4Z,7Z,10Z,13Z,16Z)/20:4(5Z,8Z,11Z,14Z)/20:3(11Z,14Z,17Z)/20:5(5Z,8Z,11Z,14Z,17Z)) (SMP0250949)

Organism: Homo sapiens
Category: Metabolite Pathway / Metabolic

Reactions among these elements:
1. Dihydroxyacetone phosphate + NADH => Glycerol 3-phosphate + NAD; catalyst: Glycerol-3-phosphate dehydrogenase [NAD(+)], cytoplasmic (GPD1)
2. Osbondoyl-CoA + Glycerol 3-phosphate => Coenzyme A + LysoPA(22:5(4Z,7Z,10Z,13Z,16Z)/0:0); catalyst: Glycerol-3-phosphate acyltransferase (GPAM)
3. LysoPA(22:5(4Z,7Z,10Z,13Z,16Z)/0:0) + Arachidonyl-CoA => PA(22:5(4Z,7Z,10Z,13Z,16Z)/20:4(5Z,8Z,11Z,14Z)) + Coenzyme A; catalyst: 1-Acyl-sn-glycerol-3-phosphate acyltransferase epsilon (AGPAT5)
4. Cytidine triphosphate + PA(22:5(4Z,7Z,10Z,13Z,16Z)/20:4(5Z,8Z,11Z,14Z)) => Pyrophosphate + CDP-DG(22:5(4Z,7Z,10Z,13Z,16Z)/20:4(5Z,8Z,11Z,14Z)); catalyst: Phosphatidate cytidylyltransferase 2 (CDS2)
5. CDP-DG(22:5(4Z,7Z,10Z,13Z,16Z)/20:4(5Z,8Z,11Z,14Z)) + Glycerol 3-phosphate => PGP(22:5(4Z,7Z,10Z,13Z,16Z)/20:4(5Z,8Z,11Z,14Z)) + Cytidine monophosphate; catalyst: CDP-diacylglycerol--glycerol-3-phosphate 3-phosphatidyltransferase, mitochondrial (PGS1)

Proteins:
Glycerol-3-phosphate dehydrogenase [NAD(+)], cytoplasmic (GPD1, P21695); 1-Acyl-sn-glycerol-3-phosphate acyltransferase epsilon (AGPAT5, Q9NUQ2); Phosphatidate cytidylyltransferase 2 (CDS2, O95674); CDP-diacylglycerol--glycerol-3-phosphate 3-phosphatidyltransferase, mitochondrial (PGS1, Q32NB8); Phosphatidylglycerophosphatase and protein-tyrosine phosphatase 1 (PTPMT1, Q8WUK0); Cardiolipin synthase (CRLS1, Q9UJA2); Glycerol-3-phosphate acyltransferase

Genes in the diagram:
GPAM

Metabolites:
Arachidonyl-CoA; CDP-DG(22:5(4Z,7Z,10Z,13Z,16Z)/20:4(5Z,8Z,11Z,14Z)); Coenzyme A; Cytidine monophosphate; Cytidine triphosphate; Dihydroxyacetone phosphate; Glycerol 3-phosphate; Hydrogen Ion; LysoPA(22:5(4Z,7Z,10Z,13Z,16Z)/0:0); NAD; NADH; Osbondoyl-CoA; PA(22:5(4Z,7Z,10Z,13Z,16Z)/20:4(5Z,8Z,11Z,14Z)); PG(16:0/16:0); PGP(22:5(4Z,7Z,10Z,13Z,16Z)/20:4(5Z,8Z,11Z,14Z)); Phosphate; Pyrophosphate; Water

Description:
Cardiolipin (CL) is an important component of the inner mitochondrial membrane where it constitutes about 20% of the total lipid composition. It is essential for the optimal function of numerous enzymes that are involved in mitochondrial energy metabolism (Wikipedia). Cardiolipin biosynthesis occurs mainly in the mitochondria, but there also exists an alternative synthesis route for CDP-diacylglycerol that takes place in the endoplasmic reticulum. This second route may supplement this pathway. All membrane-localized enzymes are coloured dark green in the image. First, dihydroxyacetone phosphate (or glycerone phosphate) from glycolysis is used by the cytosolic enzyme glycerol-3-phosphate dehydrogenase [NAD(+)] to synthesize sn-glycerol 3-phosphate. Second, the mitochondrial outer membrane enzyme glycerol-3-phosphate acyltransferase esterifies an acyl-group to the sn-1 position of sn-glycerol 3-phosphate to form 1-acyl-sn-glycerol 3-phosphate (lysophosphatidic acid or LPA). Third, the enzyme 1-acyl-sn-glycerol-3-phosphate acyltransferase converts LPA into phosphatidic acid (PA or 1,2-diacyl-sn-glycerol 3-phosphate) by esterifying an acyl-group to the sn-2 position of the glycerol backbone. PA is then transferred to the inner mitochondrial membrane to continue cardiolipin synthesis. Fourth, magnesium-dependent phosphatidate cytidylyltransferase catalyzes the conversion of PA into CDP-diacylglycerol. Fifth, CDP-diacylglycerol--glycerol-3-phosphate 3-phosphatidyltransferase synthesizes phosphatidylglycerophosphate (PGP). Sixth, phosphatidylglycerophosphatase and protein-tyrosine phosphatase dephosphorylates PGP to form phosphatidylglycerol (PG). Last, cardiolipin synthase catalyzes the synthesis of cardiolipin by transferring a phosphatidyl group from a second CDP-diacylglycerol to PG. It requires a divalent metal cation cofactor.

References:
PMID 16678169, PMID 21173190, PMID 22409430, PMID 18238778, PMID 24549054, PMID 7772607, PMID 14702039, PMID 17974005